One subsystem of PlantCoreMetabolism v2.0.0 (cropsinsilico/tissue-specific-FBA-models), a genome-scale metabolic model of an organism or community that the file does not name: 5 reactions.

1. RXN66-3:NIL, EC 1.2.1.3
   Acetaldehyde + NAD + H2O => Acetate + NADH + 2 H+  (mitochondrion)

2. ACETATE--COA-LIGASE-RXN:acetate--CoA ligase, EC 6.2.1.1
   0.1 aATP + Acetate + 0.9 ATP + CO-A => ACETYL-COA + AMP + 0.45 bPPI + 0.55 PPi + 0.55 H+  (plastid)

3. ACETATE--COA-LIGASE-RXN:acetate--CoA ligase, EC 6.2.1.1
   CO-A + 0.35 aATP + 0.65 ATP + Acetate => 0.65 PPi + 0.35 aPPI + ACETYL-COA + AMP  (peroxisome)

4. RXN66-1:NIL, EC 1.11.1.6
   Ethanol + HYDROGEN-PEROXIDE => 2 H2O + Acetaldehyde  (cytoplasm)

5. RXN66-3:NIL, EC 1.2.1.3
   H2O + Acetaldehyde + NAD => 2 H+ + NADH + Acetate  (cytoplasm)

Subsystem: oxidativeethanoldegradationIII